Alternate Carbon Metabolism in Paenibacillus bovis
Subsystem of KBase model GCF_001421015.2, a genome-scale metabolic model of Paenibacillus bovis. It holds 7 reactions and 15 genes.
The model file names no subsystems; reactions are grouped by the subsystem or pathway that their identifiers have in BiGG, VMH, KEGG or MetaCyc, so a group may be only a fragment of its pathway.

1. Lactose galactohydrolase (rxn00816_c0), EC 3.2.1.108, 3.2.1.23
   H2O + LACT <-> D-Glucose + Galactose  (cytosol)
   Genes: AR543_RS04060 and AR543_RS12715 and AR543_RS09645 and AR543_RS21805 and AR543_RS12800 and AR543_RS10990
   KEGG R06114

2. Maltodextrin glucosidase (maltopentaose) (rxn08934_c0)
   H2O + Maltopentaose <-> D-Glucose + Maltotetraose  (cytosol)
   Genes: AR543_RS19495 and AR543_RS16245

3. Maltodextrin glucosidase (maltohexaose) (rxn08935_c0)
   H2O + Maltohexaose <-> D-Glucose + Maltopentaose  (cytosol)
   Genes: AR543_RS19495 and AR543_RS16245

4. Maltodextrin glucosidase (maltotetraose) (rxn08933_c0)
   H2O + Maltotetraose <-> D-Glucose + Amylotriose  (cytosol)
   Genes: AR543_RS19495 and AR543_RS16245

5. Maltodextrin glucosidase (maltoheptaose) (rxn08936_c0)
   H2O + Maltoheptaose <-> D-Glucose + Maltohexaose  (cytosol)
   Genes: AR543_RS19495 and AR543_RS16245

6. D-Mannitol-1-phosphate:NAD+ 5-oxidoreductase (rxn00546_c0), EC 1.1.1.17
   NAD + D-mannitol-1-phosphate <-> NADH + H+ + D-fructose-6-phosphate  (cytosol)
   Genes: AR543_RS04675
   KEGG R00758

7. Arbutin 6-phosphate glucohydrolase (rxn08025_c0), EC 3.2.1.86
   H2O + Arbutin-6P <-> D-glucose-6-phosphate + Quinol  (cytosol)
   Genes: AR543_RS15150 and AR543_RS03915 and AR543_RS14950 and AR543_RS02350 and AR543_RS15510 and AR543_RS19130

Genes: AR543_RS19495, AR543_RS16245, AR543_RS04060, AR543_RS12715, AR543_RS09645, AR543_RS21805, AR543_RS12800, AR543_RS10990, AR543_RS04675, AR543_RS15150, AR543_RS03915, AR543_RS14950, AR543_RS02350, AR543_RS15510, AR543_RS19130